# De Novo Triacylglycerol Biosynthesis TG(20:0/20:1(11Z)/20:4(8Z,11Z,14Z,17Z)) (SMP0091478, PW092498)

Organism: Rattus norvegicus
Category: Metabolic

## Summary
A triglyceride (TG, triacylglycerol, TAG, or triacylglyceride) is an ester derived from glycerol and three fatty acids. Triglycerides are the main constituents of body fat in humans and other animals, as well as vegetable fat. They are also present in the blood to enable the bidirectional transference of adipose fat and blood glucose from the liver, and are a major component of human skin oils (Wikipedia). De novo biosynthesis of triglycerides is also known as the phosphatidic acid pathway, and it is mainly associated with the liver and adipose tissue. All membrane-localized enzymes are coloured dark green in the image. First, dihydroxyacetone phosphate (or glycerone phosphate) from glycolysis is used by the cytosolic enzyme glycerol-3-phosphate dehydrogenase [NAD(+)] to synthesize sn-glycerol 3-phosphate. Second, the mitochondrial outer membrane enzyme glycerol-3-phosphate acyltransferase esterifies an acyl-group to the sn-1 position of sn-glycerol 3-phosphate to form 1-acyl-sn-glycerol 3-phosphate (lysophosphatidic acid or LPA). The next three steps are localized to the endoplasmic reticulum membrane. The enzyme 1-acyl-sn-glycerol-3-phosphate acyltransferase converts LPA into phosphatidic acid (1,2-diacyl-sn-glycerol 3-phosphate) by esterifying an acyl-group to the sn-2 position of the glycerol backbone. Next, magnesium-dependent phosphatidate phosphatase catalyzes the conversion of phosphatidic acid into diacylglycerol. Last, the enzyme diacylglycerol O-acyltransferase synthesizes triacylglycerol from diacylglycerol and a fatty acyl-CoA.

## Reactions and transport
1. NADH + Dihydroxyacetone phosphate + Hydrogen Ion => NAD + Glycerol 3-phosphate; catalyst: Glycerol-3-phosphate dehydrogenase [NAD(+)], cytoplasmic (Gpd1l)
2. Eicosanoyl-CoA + Glycerol 3-phosphate => Coenzyme A + LPA(20:0/0:0); catalyst: Glycerol-3-phosphate acyltransferase 2, mitochondrial (Gpat2)
3. Transport: LPA(20:0/0:0) [Mitochondrial Outer Membrane] => LPA(20:0/0:0) [Endoplasmic Reticulum Membrane]
4. LPA(20:0/0:0) + Gondoyl-CoA => Coenzyme A + PA(20:0/20:1(11Z)); catalyst: 1-acylglycerol-3-phosphate O-acyltransferase 1
5. PA(20:0/20:1(11Z)) + Water => DG(20:0/20:1(11Z)/0:0) + Phosphate; catalyst: Lipin 2
6. DG(20:0/20:1(11Z)/0:0) + Eicosatetraenoyl-CoA => Coenzyme A + TG(20:0/20:1(11Z)/20:4(8Z,11Z,14Z,17Z)); catalyst: Diacylglycerol O-acyltransferase (Dgat1)

## Linked pathways
Glycolysis via Dihydroxyacetone phosphate

## Proteins
Glycerol-3-phosphate dehydrogenase [NAD(+)] (Gpd1l, D3ZAP9); Glycerol-3-phosphate acyltransferase 2, mitochondrial (Gpat2, D3ZI76); 1-acylglycerol-3-phosphate O-acyltransferase 1; Lipin 2; Diacylglycerol O-acyltransferase 1 (Dgat1, Q9ERM3)

## Metabolites
Coenzyme A; DG(20:0/20:1(11Z)/0:0); Dihydroxyacetone phosphate; Eicosanoyl-CoA; Eicosatetraenoyl-CoA; Glycerol 3-phosphate; Gondoyl-CoA; Hydrogen Ion; LPA(20:0/0:0); NAD; NADH; PA(20:0/20:1(11Z)); Phosphate; TG(20:0/20:1(11Z)/20:4(8Z,11Z,14Z,17Z)); Water